Pathway: Microbial metabolism in diverse environments - Halohasta litchfieldiae (part 2 of 2)
KEGG pathway hae01120
Organism: Halohasta litchfieldiae (Prokaryotes > Archaea > Methanobacteriota > Halohasta)
The steps and any description are KEGG's general ones. This genome's genes are matched to them by orthology.
Only part of this genome's gene assignments is listed here.

Further reactions:
Nitrite <=> Ammonia. Ammonia + 2 H2O + 6 Oxidized ferredoxin <=> Nitrite + 6 Reduced ferredoxin + 6 H+ (R00790, EC 1.7.7.1). Catalysed by ferredoxin-nitrite reductase: halTADL_2896, halTADL_3328.
(Z)-But-2-ene-1,2,3-tricarboxylate <=> (2S,3R)-3-Hydroxybutane-1,2,3-tricarboxylate. (2S,3R)-3-Hydroxybutane-1,2,3-tricarboxylate <=> (Z)-But-2-ene-1,2,3-tricarboxylate + H2O (R04425, EC 4.2.1.99). Catalysed by aconitate hydratase A / 2-methylisocitrate dehydratase: halTADL_2902.
Acetaldehyde <=> Acetate. Acetaldehyde + NAD+ + H2O <=> Acetate + NADH + H+ (R00710, EC 1.2.1.3). Catalysed by aldehyde dehydrogenase (NAD+): halTADL_2368, halTADL_2450.
Acetate <=> Acetyl-CoA. ATP + Acetate + CoA <=> ADP + Acetyl-CoA + Orthophosphate (R00229, EC 6.2.1.13). Catalysed by acetate---CoA ligase (ADP-forming): halTADL_2790.
Pyruvate <=> Phosphoenolpyruvate. ATP + Pyruvate <=> ADP + Phosphoenolpyruvate (R00200, EC 2.7.1.40). Catalysed by pyruvate kinase: halTADL_0792, halTADL_3014.
Phosphoenolpyruvate <=> Enolpyruvoyl-2-diphospho-5'-guanosine. Phosphoenolpyruvate + GTP <=> Enolpyruvoyl-2-diphospho-5'-guanosine + Diphosphate (R12646, EC 2.7.7.105). Catalysed by 2-phospho-L-lactate/phosphoenolpyruvate guanylyltransferase: halTADL_3055.
Enolpyruvoyl-2-diphospho-5'-guanosine + 7,8-Didemethyl-8-hydroxy-5-deazariboflavin <=> Dehydro coenzyme F420-0. Enolpyruvoyl-2-diphospho-5'-guanosine + 7,8-Didemethyl-8-hydroxy-5-deazariboflavin <=> GMP + Dehydro coenzyme F420-0 (R12648, EC 2.7.8.28). Catalysed by LPPG:FO 2-phospho-L-lactate transferase: halTADL_0704.
Pyruvate <=> Acetyl-CoA. Pyruvate + CoA + NAD+ <=> Acetyl-CoA + CO2 + NADH + H+ (R00209, EC 1.2.1.104). Catalysed by pyruvate dehydrogenase E1 component subunit alpha: halTADL_2149; pyruvate dehydrogenase E1 component subunit beta: halTADL_2148; dihydrolipoyl dehydrogenase: halTADL_0430, halTADL_2144; pyruvate dehydrogenase E2 component (dihydrolipoyllysine-residue acetyltransferase): halTADL_2147.
Succinate semialdehyde <=> Succinate. Succinate semialdehyde + NAD+ + H2O <=> Succinate + NADH + H+ (R00713, EC 1.2.1.16). Catalysed by succinate-semialdehyde dehydrogenase / glutarate-semialdehyde dehydrogenase: halTADL_2933, halTADL_3041.
Succinate semialdehyde <=> Succinate. Succinate semialdehyde + NADP+ + H2O <=> Succinate + NADPH + H+ (R00714, EC 1.2.1.16, 1.2.1.79). Catalysed by succinate-semialdehyde dehydrogenase / glutarate-semialdehyde dehydrogenase: halTADL_2933, halTADL_3041.
(S)-3-Hydroxybutanoyl-CoA <=> Acetoacetyl-CoA. (S)-3-Hydroxybutanoyl-CoA + NADP+ <=> Acetoacetyl-CoA + NADPH + H+ (R01976, EC 1.1.1.157). Catalysed by 3-hydroxybutyryl-CoA dehydrogenase: halTADL_3236.
L-Glutamate <=> L-Glutamine. 2 L-Glutamate + 2 Oxidized ferredoxin <=> L-Glutamine + 2-Oxoglutarate + 2 Reduced ferredoxin + 2 H+ (R00021, EC 1.4.7.1). Catalysed by glutamate synthase (ferredoxin): halTADL_0125.
L-Glutamate <=> 2-Oxoglutarate. L-Glutamate + NAD+ + H2O <=> 2-Oxoglutarate + Ammonia + NADH + H+ (R00243, EC 1.4.1.3). Catalysed by glutamate dehydrogenase (NAD(P)+): halTADL_1757.
2-Oxoglutarate <=> Succinyl-CoA. 2-Oxoglutarate + CoA + NAD+ <=> Succinyl-CoA + CO2 + NADH + H+ (R08549, EC 1.2.1.105). Catalysed by dihydrolipoyl dehydrogenase: halTADL_0430, halTADL_2144.
4-Aminobutanoate <=> Succinate semialdehyde. 4-Aminobutanoate + 2-Oxoglutarate <=> Succinate semialdehyde + L-Glutamate (R01648, EC 2.6.1.19). Catalysed by 4-aminobutyrate aminotransferase: halTADL_0679.
L-Glutamate <=> L-Glutamyl-tRNA(Glu). tRNA(Glu) + L-Glutamate + ATP <=> L-Glutamyl-tRNA(Glu) + Diphosphate + AMP (R05578, EC 6.1.1.17). Catalysed by glutamyl-tRNA synthetase: halTADL_2747.
L-Glutamyl-tRNA(Glu) <=> (S)-4-Amino-5-oxopentanoate. L-Glutamyl-tRNA(Glu) + NADPH + H+ <=> (S)-4-Amino-5-oxopentanoate + tRNA(Glu) + NADP+ (R04109, EC 1.2.1.70). Catalysed by glutamyl-tRNA reductase: halTADL_3320.
(S)-4-Amino-5-oxopentanoate <=> 5-Aminolevulinate. 5-Aminolevulinate <=> (S)-4-Amino-5-oxopentanoate (R02272, EC 5.4.3.8). Catalysed by glutamate-1-semialdehyde 2,1-aminomutase: halTADL_1822.
5-Aminolevulinate <=> Porphobilinogen. 2 5-Aminolevulinate <=> Porphobilinogen + 2 H2O (R00036, EC 4.2.1.24). Catalysed by porphobilinogen synthase: halTADL_0731.
Porphobilinogen <=> Hydroxymethylbilane. 4 Porphobilinogen + H2O <=> Hydroxymethylbilane + 4 Ammonia (R00084, EC 2.5.1.61). Catalysed by hydroxymethylbilane synthase: halTADL_1820.
Hydroxymethylbilane <=> Uroporphyrinogen III. Hydroxymethylbilane <=> Uroporphyrinogen III + H2O (R03165, EC 4.2.1.75). Catalysed by uroporphyrinogen-III synthase: halTADL_1818.
Uroporphyrinogen III <=> Precorrin 2. 2 S-Adenosyl-L-methionine + Uroporphyrinogen III <=> 2 S-Adenosyl-L-homocysteine + Precorrin 2 (R03194, EC 2.1.1.107). Catalysed by uroporphyrin-III C-methyltransferase: halTADL_1819.
3-Phospho-D-glycerate <=> 3-Phosphonooxypyruvate. 3-Phospho-D-glycerate + NAD+ <=> 3-Phosphonooxypyruvate + NADH + H+ (R01513, EC 1.1.1.95). Catalysed by D-3-phosphoglycerate dehydrogenase / 2-oxoglutarate reductase: halTADL_0088, halTADL_0315, halTADL_0558, halTADL_0685, halTADL_2045, halTADL_2670.
D-Glyceraldehyde 3-phosphate <=> 3-Phospho-D-glycerate. D-Glyceraldehyde 3-phosphate + NADP+ + H2O <=> 3-Phospho-D-glycerate + NADPH + H+ (R01058, EC 1.2.1.90). Catalysed by glyceraldehyde-3-phosphate dehydrogenase [NAD(P)+]: halTADL_1775.
D-Glyceraldehyde 3-phosphate <=> 3-Phospho-D-glycerate. D-Glyceraldehyde 3-phosphate + NAD+ + H2O <=> 3-Phospho-D-glycerate + NADH + H+ (R10860, EC 1.2.1.90). Catalysed by glyceraldehyde-3-phosphate dehydrogenase [NAD(P)+]: halTADL_1775.
Glycerone phosphate <=> Methylglyoxal. Glycerone phosphate <=> Methylglyoxal + Orthophosphate (R01016, EC 4.2.3.3). Catalysed by methylglyoxal synthase: halTADL_1666.
D-Ribose 5-phosphate <=> 5-Phospho-alpha-D-ribose 1-diphosphate. ATP + D-Ribose 5-phosphate <=> AMP + 5-Phospho-alpha-D-ribose 1-diphosphate (R01049, EC 2.7.6.1). Catalysed by ribose-phosphate pyrophosphokinase: halTADL_1742.
L-Serine <=> O-Acetyl-L-serine. L-Serine + Acetyl-CoA <=> O-Acetyl-L-serine + CoA (R00586, EC 2.3.1.30). Catalysed by serine O-acetyltransferase: halTADL_1823.
Hydrogen sulfide + O-Acetyl-L-serine <=> Acetate + L-Cysteine. O-Acetyl-L-serine + Hydrogen sulfide <=> L-Cysteine + Acetate (R00897, EC 2.5.1.47). Catalysed by cysteine synthase: halTADL_1755.
L-Serine <=> 5,10-Methylenetetrahydromethanopterin. L-Serine + 5,6,7,8-Tetrahydromethanopterin <=> 5,10-Methylenetetrahydromethanopterin + Glycine + H2O (R09099, EC 2.1.2.1). Catalysed by glycine hydroxymethyltransferase: halTADL_3114.
2-Phospho-D-glycerate <=> 3-Phospho-D-glycerate (R01518, EC 5.4.2.11, 5.4.2.12). Catalysed by 2,3-bisphosphoglycerate-independent phosphoglycerate mutase: halTADL_0337; 2,3-bisphosphoglycerate-dependent phosphoglycerate mutase: halTADL_2190.
alpha-D-Glucose 6-phosphate <=> beta-D-Fructose 6-phosphate (R02740, EC 5.3.1.9). Catalysed by glucose-6-phosphate isomerase: halTADL_0801.
2,3-Dihydroxytoluene <=> 2-Hydroxy-6-keto-2,4-heptadienoate. 2,3-Dihydroxytoluene + Oxygen <=> 2-Hydroxy-6-keto-2,4-heptadienoate (R04089, EC 1.13.11.2). Catalysed by catechol 2,3-dioxygenase: halTADL_0548.
Formaldehyde <=> Formate. Formaldehyde + NAD+ + H2O <=> Formate + NADH + H+ (R00604, EC 1.2.1.46). Catalysed by glutathione-independent formaldehyde dehydrogenase: halTADL_2237.
L-Aspartate 4-semialdehyde <=> (2S,4S)-4-Hydroxy-2,3,4,5-tetrahydrodipicolinate. L-Aspartate 4-semialdehyde + Pyruvate <=> (2S,4S)-4-Hydroxy-2,3,4,5-tetrahydrodipicolinate + H2O (R10147, EC 4.3.3.7). Catalysed by 4-hydroxy-tetrahydrodipicolinate synthase: halTADL_0277.
3-Oxopimeloyl-CoA <=> Glutaryl-CoA. 3-Oxopimeloyl-CoA + CoA <=> Glutaryl-CoA + Acetyl-CoA (R05586, EC 2.3.1.16). Catalysed by acetyl-CoA acyltransferase: halTADL_3329.
Urate <=> 5-Hydroxyisourate. Urate + Oxygen + H2O <=> 5-Hydroxyisourate + Hydrogen peroxide (R02106, EC 1.7.3.3). Catalysed by urate oxidase / 2-oxo-4-hydroxy-4-carboxy-5-ureidoimidazoline decarboxylase: halTADL_2613.
5-Hydroxyisourate <=> 5-Hydroxy-2-oxo-4-ureido-2,5-dihydro-1H-imidazole-5-carboxylate. 5-Hydroxyisourate + H2O <=> 5-Hydroxy-2-oxo-4-ureido-2,5-dihydro-1H-imidazole-5-carboxylate (R06601, EC 3.5.2.17). Catalysed by 5-hydroxyisourate hydrolase: halTADL_2612.
5-Hydroxy-2-oxo-4-ureido-2,5-dihydro-1H-imidazole-5-carboxylate <=> (S)-Allantoin. 5-Hydroxy-2-oxo-4-ureido-2,5-dihydro-1H-imidazole-5-carboxylate <=> (S)-Allantoin + CO2 (R06604, EC 4.1.1.97). Catalysed by urate oxidase / 2-oxo-4-hydroxy-4-carboxy-5-ureidoimidazoline decarboxylase: halTADL_2613.
Urea <=> HCO3- + Ammonia. Urea + 2 H2O <=> HCO3- + 2 Ammonia (R13420, EC 3.5.1.5). Catalysed by urease subunit alpha: halTADL_0635; urease subunit beta: halTADL_0634; urease subunit gamma: halTADL_0636.
Ammonia <=> L-Glutamine. ATP + L-Glutamate + Ammonia <=> ADP + Orthophosphate + L-Glutamine (R00253, EC 6.3.1.2). Catalysed by glutamine synthetase: halTADL_3423.
1,3,7-Trimethyluric acid <=> 3,6,8-Trimethylallantoin. 1,3,7-Trimethyluric acid + Oxygen + 2 H2O <=> 3,6,8-Trimethylallantoin + CO2 + Hydrogen peroxide (R07981, EC 1.7.3.3). Catalysed by urate oxidase / 2-oxo-4-hydroxy-4-carboxy-5-ureidoimidazoline decarboxylase: halTADL_2613.
Hydrogen sulfide <=> Polysulfide. n Hydrogen sulfide + n Quinone <=> Polysulfide + n Hydroquinone (R10152, EC 1.8.5.4). Catalysed by sulfide:quinone oxidoreductase: halTADL_2862.
Thiosulfate <=> Sulfite. Thiosulfate + Cyanide ion <=> Sulfite + Thiocyanate (R01931, EC 2.8.1.1). Catalysed by thiosulfate/3-mercaptopyruvate sulfurtransferase: halTADL_1395, halTADL_2750, halTADL_2751, halTADL_3399.
UDP-glucose <=> UDP-glucuronate. UDP-glucose + H2O + 2 NAD+ <=> UDP-glucuronate + 2 NADH + 2 H+ (R00286, EC 1.1.1.22). Catalysed by UDPglucose 6-dehydrogenase: halTADL_0035.
O-Phospho-L-serine <=> L-Serine. O-Phospho-L-serine + H2O <=> L-Serine + Orthophosphate (R00582, EC 3.1.3.3). Catalysed by phosphoserine phosphatase: halTADL_2046.
Ethanol <=> Acetaldehyde. Ethanol + NAD+ <=> Acetaldehyde + NADH + H+ (R00754, EC 1.1.1.1). Catalysed by alcohol dehydrogenase, propanol-preferring: halTADL_2369.
D-Fructose 1-phosphate <=> Glycerone phosphate. D-Fructose 1-phosphate <=> Glycerone phosphate + D-Glyceraldehyde (R02568, EC 4.1.2.13). Catalysed by fructose-bisphosphate aldolase, class II: halTADL_3223; fructose-bisphosphate aldolase, class I: halTADL_3234, halTADL_3293; fructose-bisphosphate aldolase / 2-amino-3,7-dideoxy-D-threo-hept-6-ulosonate synthase: halTADL_0575.
beta-D-Glucose <=> beta-D-Glucose 6-phosphate. ATP + beta-D-Glucose <=> ADP + beta-D-Glucose 6-phosphate (R01600, EC 2.7.1.2). Catalysed by glucokinase: halTADL_2315.
alpha-D-Glucose <=> alpha-D-Glucose 6-phosphate. ATP + alpha-D-Glucose <=> ADP + alpha-D-Glucose 6-phosphate (R01786, EC 2.7.1.2). Catalysed by glucokinase: halTADL_2315.
D-Glucose 1-phosphate <=> alpha-D-Glucose 6-phosphate (R00959, EC 5.4.2.2). Catalysed by phosphomannomutase / phosphoglucomutase: halTADL_2142.
Benzoyl phosphate <=> Benzoate. Benzoyl phosphate + H2O <=> Benzoate + Orthophosphate (R01421, EC 3.6.1.7). Catalysed by acylphosphatase: halTADL_3209.
Pyridoxine <=> Pyridoxal. Pyridoxine + NADP+ <=> Pyridoxal + NADPH + H+ (R01708, EC 1.1.1.65). Catalysed by pyridoxine 4-dehydrogenase: halTADL_0521.
L-Homoserine <=> O-Phospho-L-homoserine. ATP + L-Homoserine <=> ADP + O-Phospho-L-homoserine (R01771, EC 2.7.1.39). Catalysed by homoserine kinase: halTADL_3360.
O-Phospho-L-homoserine <=> L-Threonine. O-Phospho-L-homoserine + H2O <=> L-Threonine + Orthophosphate (R01466, EC 4.2.3.1). Catalysed by threonine synthase: halTADL_0947, halTADL_2266.
L-Homoserine <=> L-Aspartate 4-semialdehyde. L-Homoserine + NAD+ <=> L-Aspartate 4-semialdehyde + NADH + H+ (R01773, EC 1.1.1.3). Catalysed by homoserine dehydrogenase: halTADL_0649.
L-Homoserine <=> L-Aspartate 4-semialdehyde. L-Homoserine + NADP+ <=> L-Aspartate 4-semialdehyde + NADPH + H+ (R01775, EC 1.1.1.3). Catalysed by homoserine dehydrogenase: halTADL_0649.
L-Homoserine <=> O-Succinyl-L-homoserine. Succinyl-CoA + L-Homoserine <=> CoA + O-Succinyl-L-homoserine (R01777, EC 2.3.1.46). Catalysed by homoserine O-acetyltransferase/O-succinyltransferase: halTADL_1889.
N-Succinyl-LL-2,6-diaminoheptanedioate <=> LL-2,6-Diaminoheptanedioate. N-Succinyl-LL-2,6-diaminoheptanedioate + H2O <=> Succinate + LL-2,6-Diaminoheptanedioate (R02734, EC 3.5.1.18). Catalysed by succinyl-diaminopimelate desuccinylase: halTADL_2857.
LL-2,6-Diaminoheptanedioate <=> meso-2,6-Diaminoheptanedioate (R02735, EC 5.1.1.7). Catalysed by diaminopimelate epimerase: halTADL_0282.
meso-2,6-Diaminoheptanedioate <=> L-Lysine. meso-2,6-Diaminoheptanedioate <=> L-Lysine + CO2 (R00451, EC 4.1.1.20). Catalysed by diaminopimelate decarboxylase: halTADL_0284.
L-Fuculose 1-phosphate <=> (S)-Lactaldehyde + Glycerone phosphate. L-Fuculose 1-phosphate <=> Glycerone phosphate + (S)-Lactaldehyde (R02262, EC 4.1.2.17). Catalysed by L-fuculose-phosphate aldolase: halTADL_2669.
D-Fructose <=> D-Fructose 1-phosphate. Protein N(pi)-phospho-L-histidine + D-Fructose <=> Protein histidine + D-Fructose 1-phosphate (R03232, EC 2.7.1.202). Catalysed by fructose PTS system EIIA component: halTADL_1007, halTADL_3289; fructose PTS system EIIB component: halTADL_1010, halTADL_3292; fructose PTS system EIIBC or EIIC component: halTADL_1006, halTADL_3288.
7-Methyl-3-oxo-6-octenoyl-CoA <=> 5-Methylhex-4-enoyl-CoA + Acetyl-CoA. 7-Methyl-3-oxo-6-octenoyl-CoA + CoA <=> 5-Methylhex-4-enoyl-CoA + Acetyl-CoA (R08091, EC 2.3.1.16). Catalysed by acetyl-CoA acyltransferase: halTADL_3329.
5-Methyl-3-oxo-4-hexenoyl-CoA <=> 3-Methylcrotonyl-CoA. 5-Methyl-3-oxo-4-hexenoyl-CoA + CoA <=> 3-Methylcrotonyl-CoA + Acetyl-CoA (R08095, EC 2.3.1.16). Catalysed by acetyl-CoA acyltransferase: halTADL_3329.
2,3,4,5-Tetrahydrodipicolinate <=> (2S,4S)-4-Hydroxy-2,3,4,5-tetrahydrodipicolinate. 2,3,4,5-Tetrahydrodipicolinate + NAD+ + H2O <=> (2S,4S)-4-Hydroxy-2,3,4,5-tetrahydrodipicolinate + NADH + H+ (R04198, EC 1.17.1.8). Catalysed by 4-hydroxy-tetrahydrodipicolinate reductase: halTADL_0278.
2,3,4,5-Tetrahydrodipicolinate <=> (2S,4S)-4-Hydroxy-2,3,4,5-tetrahydrodipicolinate. 2,3,4,5-Tetrahydrodipicolinate + NADP+ + H2O <=> (2S,4S)-4-Hydroxy-2,3,4,5-tetrahydrodipicolinate + NADPH + H+ (R04199, EC 1.17.1.8). Catalysed by 4-hydroxy-tetrahydrodipicolinate reductase: halTADL_0278.
2,3,4,5-Tetrahydrodipicolinate <=> N-Succinyl-2-L-amino-6-oxoheptanedioate. Succinyl-CoA + 2,3,4,5-Tetrahydrodipicolinate + H2O <=> CoA + N-Succinyl-2-L-amino-6-oxoheptanedioate (R04365, EC 2.3.1.117). Catalysed by 2,3,4,5-tetrahydropyridine-2,6-dicarboxylate N-succinyltransferase: halTADL_0281.
3-Sulfocatechol <=> 2-Hydroxymuconate. 3-Sulfocatechol + Oxygen + H2O <=> 2-Hydroxymuconate + Sulfite (R07795, EC 1.13.11.2). Catalysed by catechol 2,3-dioxygenase: halTADL_0548.
Chloroacetaldehyde <=> Chloroacetic acid. Chloroacetaldehyde + NAD+ + H2O <=> Chloroacetic acid + NADH + H+ (R05286, EC 1.2.1.3). Catalysed by aldehyde dehydrogenase (NAD+): halTADL_2368, halTADL_2450.
Chloroacetic acid <=> Glycolate. Chloroacetic acid + H2O <=> Glycolate + Hydrochloric acid (R05287, EC 3.8.1.2). Catalysed by 2-haloacid dehalogenase: halTADL_2596.
trans-3-Chloro-2-propene-1-ol <=> trans-3-Chloroallyl aldehyde. trans-3-Chloro-2-propene-1-ol + NAD+ <=> trans-3-Chloroallyl aldehyde + NADH + H+ (R05233, EC 1.1.1.1). Catalysed by alcohol dehydrogenase, propanol-preferring: halTADL_2369.
trans-3-Chloroallyl aldehyde <=> trans-3-Chloroacrylic acid. trans-3-Chloroallyl aldehyde + H2O <=> trans-3-Chloroacrylic acid + 2 H+ (R05237, EC 1.2.1.3). Catalysed by aldehyde dehydrogenase (NAD+): halTADL_2368, halTADL_2450.
cis-3-Chloro-2-propene-1-ol <=> cis-3-Chloroallyl aldehyde. cis-3-Chloro-2-propene-1-ol + NAD+ <=> cis-3-Chloroallyl aldehyde + NADH + H+ (R05234, EC 1.1.1.1). Catalysed by alcohol dehydrogenase, propanol-preferring: halTADL_2369.
cis-3-Chloroallyl aldehyde <=> cis-3-Chloroacrylic acid. cis-3-Chloroallyl aldehyde + H2O <=> cis-3-Chloroacrylic acid + 2 H+ (R05238, EC 1.2.1.3). Catalysed by aldehyde dehydrogenase (NAD+): halTADL_2368, halTADL_2450.
3-Vinylcatechol <=> 2-Hydroxy-6-oxoocta-2,4,7-trienoate. 3-Vinylcatechol + Oxygen <=> 2-Hydroxy-6-oxoocta-2,4,7-trienoate (R05404, EC 1.13.11.2). Catalysed by catechol 2,3-dioxygenase: halTADL_0548.
Benzoylacetyl-CoA <=> Benzoyl-CoA. Benzoylacetyl-CoA + CoA <=> Benzoyl-CoA + Acetyl-CoA (R05506, EC 2.3.1.16). Catalysed by acetyl-CoA acyltransferase: halTADL_3329.
4-Chlorocatechol <=> 5-Chloro-2-hydroxymuconic semialdehyde. 4-Chlorocatechol + Oxygen <=> 5-Chloro-2-hydroxymuconic semialdehyde (R05406, EC 1.13.11.2). Catalysed by catechol 2,3-dioxygenase: halTADL_0548.
1-Hydroxymethylnaphthalene <=> 1-Naphthaldehyde. 1-Hydroxymethylnaphthalene + NAD+ <=> 1-Naphthaldehyde + NADH + H+ (R06917, EC 1.1.1.1). Catalysed by alcohol dehydrogenase, propanol-preferring: halTADL_2369.
(2-Naphthyl)methanol <=> 2-Naphthaldehyde. (2-Naphthyl)methanol + NAD+ <=> 2-Naphthaldehyde + NADH + H+ (R06927, EC 1.1.1.1). Catalysed by alcohol dehydrogenase, propanol-preferring: halTADL_2369.
2,4-Diamino-6-nitrotoluene <=> 2,4-Diamino-6-hydroxylaminotoluene (R08034, EC 1.2.7.1). Catalysed by pyruvate ferredoxin oxidoreductase alpha subunit: halTADL_0382; pyruvate ferredoxin oxidoreductase beta subunit: halTADL_0383.
Oxamate <=> Ammonia + Oxalate. Oxamate + H2O <=> Oxalate + Ammonia (R11617, EC 3.5.1.126). Catalysed by oxamate amidohydrolase: halTADL_2652.
3,24-Dioxocholest-4-en-26-oyl-CoA <=> 3-Oxochol-4-en-24-oyl-CoA. 3,24-Dioxocholest-4-en-26-oyl-CoA + CoA <=> 3-Oxochol-4-en-24-oyl-CoA + Propanoyl-CoA (R13467, EC 2.3.1.16). Catalysed by acetyl-CoA acyltransferase: halTADL_3329.
3,22-Dioxochol-4-en-24-oyl-CoA <=> 3-Oxopregnene-20-carboxyl-CoA. 3,22-Dioxochol-4-en-24-oyl-CoA + CoA <=> 3-Oxopregnene-20-carboxyl-CoA + Acetyl-CoA (R13471, EC 2.3.1.16). Catalysed by acetyl-CoA acyltransferase: halTADL_3329.
3-[(3aS,4S,5R,7aS)-5-Hydroxy-7a-methyl-1-oxooctahydro-1H-inden-4-yl]-3-oxopropanoyl-CoA <=> (3aS,4S,5R,7aS)-5-Hydroxy-7a-methyl-1-oxooctahydro-1H-indene-4-carboxyl-CoA + Acetyl-CoA. 3-[(3aS,4S,5R,7aS)-5-Hydroxy-7a-methyl-1-oxooctahydro-1H-inden-4-yl]-3-oxopropanoyl-CoA + CoA <=> (3aS,4S,5R,7aS)-5-Hydroxy-7a-methyl-1-oxooctahydro-1H-indene-4-carboxyl-CoA + Acetyl-CoA (R13479, EC 2.3.1.16). Catalysed by acetyl-CoA acyltransferase: halTADL_3329.
9-Carboxy-6-methyl-3,7-dioxononanoyl-CoA <=> 7-Carboxy-4-methyl-5-oxoheptanoyl-CoA. 9-Carboxy-6-methyl-3,7-dioxononanoyl-CoA + CoA <=> 7-Carboxy-4-methyl-5-oxoheptanoyl-CoA + Acetyl-CoA (R13483, EC 2.3.1.16). Catalysed by acetyl-CoA acyltransferase: halTADL_3329.

Other genes on the map:
halTADL_0397: threonine dehydrogenase-like Zn-dependent dehydrogenase [K22969; EC 1.1.1.47]

Modules complete in this genome:
F420 biosynthesis, archaea (M00378)
Assimilatory nitrate reduction, nitrate => ammonia (M00531)
CAM (Crassulacean acid metabolism), dark (M00168)
Semi-phosphorylative Entner-Doudoroff pathway, gluconate => glycerate-3P (M00308)

Related pathways:
Glycolysis / Gluconeogenesis; Citrate cycle (TCA cycle); Pentose phosphate pathway; Fructose and mannose metabolism; Ascorbate and aldarate metabolism; Purine metabolism; Glycine, serine and threonine metabolism; Lysine biosynthesis; Lysine degradation; Tyrosine metabolism; Phenylalanine metabolism; Chlorocyclohexane and chlorobenzene degradation; Benzoate degradation; Phosphonate and phosphinate metabolism; Inositol phosphate metabolism; Pyruvate metabolism; Xylene degradation; Chloroalkane and chloroalkene degradation; Glyoxylate and dicarboxylate metabolism; Methane metabolism; Carbon fixation by Calvin cycle; Other carbon fixation pathways; Vitamin B6 metabolism; Nicotinate and nicotinamide metabolism; Pinene, camphor and geraniol degradation; Nitrogen metabolism; Sulfur metabolism
